workspaceWorkingMsiModel25Aug (franciscozorrilla/Chalmers-iGEM2018): Glycolysis / Gluconeogenesis
Organism: an organism or community that the file does not name
10 reactions.
The model file names no subsystems; reactions are grouped by the subsystem or pathway that their identifiers have in BiGG, VMH, KEGG or MetaCyc, so a group may be only a fragment of its pathway.

- D-Fructose 1,6-bisphosphate <=> Dihydroxyacetone phosphate + Glyceraldehyde 3-phosphate in the system. fructose bisphosphate aldolase, no gene assigned.
- Dihydroxyacetone phosphate <=> Glyceraldehyde 3-phosphate in the system. triose phosphate isomerase, no gene assigned.
- 3-Phospho-D-glyceroyl phosphate + NADH <=> Glyceraldehyde 3-phosphate + NAD+ + Phosphate in the system. glyceraldehyde 3 phosphate dehydrogenase, no gene assigned.
- 3-Phospho-D-glyceroyl phosphate + NADPH <=> Glyceraldehyde 3-phosphate + NADP+ + Phosphate in the system. glyceraldehyde 3 phosphate dehydrogenase NAD P phosphorylating, no gene assigned.
- 3-Phospho-D-glycerate + ATP <=> 3-Phospho-D-glyceroyl phosphate + ADP in the system. phosphoglycerate_kinase, no gene assigned.
- D-Glucose 1-phosphate <=> D-Glucose 6-phosphate in the system. alpha-D-glucose 1,6-phosphomutase (EC 5.4.2.2), no gene assigned.
- 3-Phospho-D-glycerate <=> D-Glycerate 2-phosphate in the system. 2-Phospho-D-glycerate 2,3-phosphomutase (EC 5.4.2.1), no gene assigned.
- D-Glycerate 2-phosphate <=> H2O + Phosphoenolpyruvate in the system. enolase, no gene assigned.
- ADP + Phosphoenolpyruvate <=> ATP + Pyruvate in the system. pyruvate kinase, no gene assigned.
- Acetate + ATP + CoA <=> Acetyl-CoA + AMP + Diphosphate in the system. Acetate:CoA ligase (AMP-forming) (EC 6.2.1.1), no gene assigned.